One subsystem of 645463.57.PATRIC.KEGGprot.bhi (csbl/cdifficile_diet_interactions), a genome-scale metabolic model of an organism or community that the file does not name: 13 reactions and 40 genes.
The model file names no subsystems; reactions are grouped by the subsystem or pathway that their identifiers have in BiGG, VMH, KEGG or MetaCyc, so a group may be only a fragment of its pathway.
The model names genes by KEGG entries, such as cdc:CD196_2135. These are probably homologs, not this organism's own genes.

- Dulcose + Protein N-pros-phosphohistidine <-> Galactitol 1-phosphate + Protein histidine in the cytosol. Protein-N(pai)-phosphohistidine:sugar N(pai)-phosphotransferase (EC 2.7.1.69), encoded by cdc:CD196_2135 or cdc:CD196_0964 or cdf:CD630_23260 or cdf:CD630_00410 or cdf:CD630_00430 or cdf:CD630_22820 or cdc:CD196_2168 or cdc:CD196_0043 or cdc:CD196_2136 or cdc:CD196_2170 or toc:Toce_1446.
- beta-Lactose + Protein N-pros-phosphohistidine <-> Lactose-6-phosphate + Protein histidine in the cytosol. Protein-N(pai)-phosphohistidine:sugar N(pai)-phosphotransferase (EC 2.7.1.69), encoded by san:gbs1330 or erm:EYR00_14535 or csb:CLSA_c41100 or cia:BEN51_10670 or sll:SLITO_v1c06890 or str:Sterm_3458 or sri:SELR_04240 or roc:HF520_11835 or ssch:LH95_06740 or str:Sterm_3457 or lalw:BTM29_10595 or lfm:LF20184_07460 or sscu:CEP64_06360 or stb:SGPB_0908 or cbv:U729_2187.
- N-Acetyl-beta-D-galactosamine + Protein N-pros-phosphohistidine <-> N-Acetyl-D-galactosamine 6-phosphate + Protein histidine in the cytosol. Protein-N(pai)-phosphohistidine:N-Acetyl-D-galactosamine N(pai)-phosphotransferase (EC 2.7.1.69), encoded by arf:AR1Y2_0555 or stea:C0679_02715.
- H2O + Sucrose <-> D-Fructose + ALPHA-D-GLUCOSE in the cytosol. Sucrose Alpha-Glucohydrolase (EC 3.2.1.10, 3.2.1.20, 3.2.1.26), encoded by cdc:CD196_0424 or bcoh:BC6307_05690 or bif:N288_07385.
- Stachyose + H2O <-> Manninotriose + D-Fructose in the cytosol. Stachyose Fructohydrolase (EC 3.2.1.26), encoded by bcoh:BC6307_05690.
- Melitose + H2O <-> Melibiose + D-Fructose in the cytosol. Raffinose Fructohydrolase (EC 3.2.1.26), encoded by bcoh:BC6307_05690.
- D-Galactose 1-phosphate + UDP-glucose <-> UDP-galactose + Glucose-1-phosphate in the cytosol. UDPglucose:alpha-D-galactose-1-phosphate uridylyltransferase (EC 2.7.7.12), encoded by cdc:CD196_1203.
- UDP-glucose <-> UDP-galactose in the cytosol. 4-epimerase (EC 5.1.3.2), encoded by cdc:CD196_2555.
- D-Tagatose 6-phosphate + ATP <-> ADP + H+ + D-Tagatose 1,6-biphosphate in the cytosol. ATP:D-tagatose-6-phosphate 1-phosphotransferase (EC 2.7.1.11, 2.7.1.144, 2.7.1.56), encoded by cdc:CD196_3227 or cdf:CD630_31100 or pdc:CDIF630_03359 or cdf:CD630_33950.
- D-Tagatose 1,6-biphosphate <-> Glycerone-phosphate + Glyceraldehyde3-phosphate in the cytosol. D-Tagatose 1,6-Bisphosphate D-Glyceraldehyde-3-Phosphate-Lyase (Glycerone-Phosphate-Forming) (EC 4.1.2.40), encoded by cdc:CD196_2866 or lgo:JCM16774_0618 or cdc:CD196_3224.
- CTP + D-Tagatose 6-phosphate <-> CDP + H+ + D-Tagatose 1,6-biphosphate in the cytosol. CTP:D-Tagatose 6-phosphate 1-phosphotransferase (EC 2.7.1.11), encoded by pdc:CDIF630_03359 or cdf:CD630_33950.
- ITP + D-Tagatose 6-phosphate <-> H+ + IDP + D-Tagatose 1,6-biphosphate in the cytosol. ITP:D-Tagatose 6-phosphate 1-phosphotransferase (EC 2.7.1.11), encoded by pdc:CDIF630_03359 or cdf:CD630_33950.
- UTP + D-Tagatose 6-phosphate <-> UDP + H+ + D-Tagatose 1,6-biphosphate in the cytosol. UTP:D-Tagatose 6-phosphate 1-phosphotransferase (EC 2.7.1.11), encoded by pdc:CDIF630_03359 or cdf:CD630_33950.

Genes: cdc:CD196_2135, cdc:CD196_0964, cdf:CD630_23260, cdf:CD630_00410, cdf:CD630_00430, cdf:CD630_22820, cdc:CD196_2168, cdc:CD196_0043, cdc:CD196_2136, cdc:CD196_2170, toc:Toce_1446, san:gbs1330, erm:EYR00_14535, csb:CLSA_c41100, cia:BEN51_10670, sll:SLITO_v1c06890, str:Sterm_3458, sri:SELR_04240, roc:HF520_11835, ssch:LH95_06740, str:Sterm_3457, lalw:BTM29_10595, lfm:LF20184_07460, sscu:CEP64_06360, stb:SGPB_0908, cbv:U729_2187, cdc:CD196_0424, bcoh:BC6307_05690, bif:N288_07385, cdc:CD196_1203, cdc:CD196_2555, arf:AR1Y2_0555, stea:C0679_02715, cdc:CD196_2866, lgo:JCM16774_0618, cdc:CD196_3224, cdc:CD196_3227, cdf:CD630_31100, pdc:CDIF630_03359, cdf:CD630_33950

Subsystem: Galactose metabolism